One subsystem of lane121s003986_megahit (franciscozorrilla/soil_auxo), a genome-scale metabolic model of an organism or community that the file does not name: 102 reactions and 71 genes.
The model file names no subsystems; reactions are grouped by the subsystem or pathway that their identifiers have in BiGG, VMH, KEGG or MetaCyc, so a group may be only a fragment of its pathway.

- 2-Dehydro-D-gluconate + H+ + Nicotinamide adenine dinucleotide - reduced -> D-Gluconate + Nicotinamide adenine dinucleotide in the cytosol. 2-dehydro-D-gluconate reductase (NADH), encoded by k141_62_flag_0_multi_264_0199_len_759741_347.
- ATP + D-Gluconate -> 6-Phospho-D-gluconate + ADP + H+ in the cytosol. Gluconokinase (EC 2.7.1.12), encoded by k141_45_flag_0_multi_265_9761_len_133440_105.
- 2-Dehydro-D-gluconate + H+ + Nicotinamide adenine dinucleotide phosphate - reduced -> D-Gluconate + Nicotinamide adenine dinucleotide phosphate in the cytosol. 2-dehydro-D-gluconate reductase (NADPH) (EC 1.1.1.215), encoded by k141_62_flag_0_multi_264_0199_len_759741_347.
- 2-Inosose -> D-2,3-Diketo 4-deoxy-epi-inositol + H2O in the cytosol. 2-Inosose dehydratase (EC 4.2.1.44), encoded by k141_62_flag_0_multi_264_0199_len_759741_126.
- Arbutin 6-phosphate + H2O -> D-Glucose 6-phosphate + Hydroquinone in the cytosol. Arbutin 6-phosphate glucohydrolase (EC 3.2.1.86), encoded by k141_57_flag_0_multi_256_9665_len_387475_242.
- D-Glucose 1-phosphate <-> D-Glucose 6-phosphate in the cytosol. Phosphoglucomutase (EC 5.4.2.2, 5.4.2.5, 5.4.2.8), encoded by k141_57_flag_0_multi_256_9665_len_387475_60.
- D-Glucose 6-phosphate + UDPglucose -> H+ + Alpha,alpha'-Trehalose 6-phosphate + UDP in the cytosol. Alpha,alpha-trehalose-phosphate synthase (UDP-forming) (EC 2.4.1.15), encoded by k141_49_flag_1_multi_267_0000_len_207387_157.
- H2O + Alpha,alpha'-Trehalose 6-phosphate -> D-Glucose 6-phosphate + D-Glucose in the cytosol. Trehalose-6-phosphate hydrolase (EC 3.2.1.122, 3.2.1.93), encoded by k141_62_flag_0_multi_264_0199_len_759741_104.
- D-Glucose <-> D-Fructose in the cytosol. Xylose isomerase (EC 5.3.1.5), encoded by k141_31_flag_0_multi_264_9521_len_66572_56.
- ATP + D-Fructose -> ADP + D-Fructose 6-phosphate + H+ in the cytosol. Hexokinase (D-fructose:ATP) (EC 2.7.1.1, 2.7.1.4), encoded by k141_49_flag_1_multi_267_0000_len_207387_127.
- D-Fructose 6-phosphate + H2O -> D-Fructose + Phosphate in the cytosol. D-fructose 6-phosphate phosphatase, encoded by k141_57_flag_0_multi_256_9665_len_387475_302.
- D-Mannitol 1-phosphate + Nicotinamide adenine dinucleotide <-> D-Fructose 6-phosphate + H+ + Nicotinamide adenine dinucleotide - reduced in the cytosol. Mannitol-1-phosphate 5-dehydrogenase (EC 1.1.1.17), no gene assigned.
- H2O + Alpha,alpha'-Trehalose 6-phosphate -> Phosphate + Trehalose in the cytosol. Trehalose-phosphatase (EC 3.1.3.12), encoded by k141_49_flag_1_multi_267_0000_len_207387_158.
- Trehalose <-> Maltose in the cytosol. Maltose trehalose isomerase (EC 5.4.99.16), encoded by k141_67_flag_1_multi_266_0000_len_248294_194.
- Maltose + Maltotriose -> D-Glucose + Maltotetraose in the cytosol. Amylomaltase (maltotriose) (EC 2.4.1.25), encoded by k141_67_flag_1_multi_266_0000_len_248294_190.
- Maltose + Maltotetraose -> D-Glucose + Maltopentaose in the cytosol. Amylomaltase (maltotetraose) (EC 2.4.1.25), encoded by k141_67_flag_1_multi_266_0000_len_248294_190.
- Maltose + Maltopentaose -> D-Glucose + Maltohexaose in the cytosol. Amylomaltase (maltopentaose) (EC 2.4.1.25), encoded by k141_67_flag_1_multi_266_0000_len_248294_190.
- Maltose + Maltohexaose -> D-Glucose + Maltoheptaose in the cytosol. Amylomaltase (maltohexaose) (EC 2.4.1.25), encoded by k141_67_flag_1_multi_266_0000_len_248294_190.
- H2O + Maltoheptaose -> D-Glucose + Maltohexaose in the cytosol. Maltodextrin glucosidase (maltoheptaose) (EC 3.2.1.20), encoded by k141_62_flag_0_multi_264_0199_len_759741_104 or k141_71_flag_0_multi_256_9951_len_625144_142.
- H2O + Maltohexaose -> D-Glucose + Maltopentaose in the cytosol. Maltodextrin glucosidase (maltohexaose) (EC 3.2.1.20), encoded by k141_62_flag_0_multi_264_0199_len_759741_104 or k141_71_flag_0_multi_256_9951_len_625144_142.
- H2O + Maltopentaose -> D-Glucose + Maltotetraose in the cytosol. Maltodextrin glucosidase (maltopentaose) (EC 3.2.1.20, 3.2.1.74), encoded by k141_62_flag_0_multi_264_0199_len_759741_104 or k141_71_flag_0_multi_256_9951_len_625144_142.
- H2O + Maltotetraose -> D-Glucose + Maltotriose in the cytosol. Maltodextrin glucosidase (maltotetraose), encoded by k141_62_flag_0_multi_264_0199_len_759741_104 or k141_71_flag_0_multi_256_9951_len_625144_142.
- H2O + Maltotriose -> D-Glucose + Maltose in the cytosol. Maltodextrin glucosidase (maltotriose) (EC 3.2.1.20), encoded by k141_62_flag_0_multi_264_0199_len_759741_104 or k141_71_flag_0_multi_256_9951_len_625144_142.
- Maltotetraose -> Maltosyltrehalose in the cytosol. Maltooligosyltrehalose synthase (maltotetraose), encoded by k141_67_flag_1_multi_266_0000_len_248294_189.
- H2O + Maltosyltrehalose -> Maltose + Trehalose in the cytosol. Maltooligosyltrehalose trehalohydrolase (maltosyltrehalose), encoded by k141_67_flag_1_multi_266_0000_len_248294_191.
- Maltopentaose -> Maltotriosyltrehalose in the cytosol. Maltooligosyltrehalose synthase (maltopentaose), encoded by k141_67_flag_1_multi_266_0000_len_248294_189.
- H2O + Maltotriosyltrehalose -> Maltotriose + Trehalose in the cytosol. Maltooligosyltrehalose trehalohydrolase (maltotriosyltrehalose), encoded by k141_67_flag_1_multi_266_0000_len_248294_191.
- Maltohexaose -> Maltotetraosyltrehalose in the cytosol. Maltooligosyltrehalose synthase (maltohexaose), encoded by k141_67_flag_1_multi_266_0000_len_248294_189.
- H2O + Maltotetraosyltrehalose -> Maltotetraose + Trehalose in the cytosol. Maltooligosyltrehalose trehalohydrolase (maltotetraosyltrehalose), encoded by k141_67_flag_1_multi_266_0000_len_248294_191.
- Maltoheptaose -> Maltopentaosyltrehalose in the cytosol. Maltooligosyltrehalose synthase (maltoheptaose), encoded by k141_67_flag_1_multi_266_0000_len_248294_189.
- H2O + Maltopentaosyltrehalose -> Maltopentaose + Trehalose in the cytosol. Maltooligosyltrehalose trehalohydrolase (maltopentaosyltrehalose), encoded by k141_67_flag_1_multi_266_0000_len_248294_191.
- N-acetylmuramate 6-phosphate + H2O -> N-Acetyl-D-glucosamine 6-phosphate + D-Lactate in the cytosol. N-acetylmuramate 6-phosphate hydrolase (EC 4.2.1.126), no gene assigned.
- N-Acetyl-D-glucosamine 6-phosphate + H2O -> Acetate + D-Glucosamine 6-phosphate in the cytosol. N-acetylglucosamine-6-phosphate deacetylase (EC 3.5.1.25), encoded by k141_74_flag_0_multi_276_0000_len_471354_370.
- Adenosine + H2O -> Adenine + D-Ribose in the cytosol. Adenosine hydrolase (EC 3.2.2.1, 3.2.2.7, 3.2.2.8), encoded by k141_50_flag_1_multi_256_0000_len_29778_10.
- ATP + D-Ribose -> ADP + H+ + Alpha-D-Ribose 5-phosphate in the cytosol. Ribokinase (EC 2.7.1.15), encoded by k141_57_flag_0_multi_256_9665_len_387475_243 or k141_74_flag_0_multi_276_0000_len_471354_288.
- H2O + Alpha-D-Ribose 5-phosphate -> Phosphate + D-Ribose in the cytosol. Ribose 5-phosphate phosphatase, encoded by k141_57_flag_0_multi_256_9665_len_387475_302.
- D-Glyceraldehyde + H+ + Nicotinamide adenine dinucleotide - reduced <-> Glycerol + Nicotinamide adenine dinucleotide in the cytosol. Alcohol dehydrogenase (glycerol) (EC 1.1.1.21, 1.1.1.72), encoded by k141_61_flag_0_multi_262_9609_len_80469_13.
- ATP + Glycerol -> ADP + Glycerol 3-phosphate + H+ in the cytosol. Glycerol kinase (EC 2.7.1.30), encoded by k141_29_flag_1_multi_257_4355_len_28505_16.
- Glycerol 3-phosphate + Nicotinamide adenine dinucleotide phosphate <-> Dihydroxyacetone phosphate + H+ + Nicotinamide adenine dinucleotide phosphate - reduced in the cytosol. Glycerol-3-phosphate dehydrogenase (NADP) (EC 1.1.1.94), encoded by k141_38_flag_0_multi_266_9805_len_163777_51.
- L-Fuculose 1-phosphate <-> Dihydroxyacetone phosphate + L-Lactaldehyde in the cytosol. L-fuculose 1-phosphate aldolase (EC 4.1.2.17), encoded by k141_74_flag_0_multi_276_0000_len_471354_157.
- D-Tagatose 1,6-biphosphate <-> Dihydroxyacetone phosphate + Glyceraldehyde 3-phosphate in the cytosol. Tagatose-bisphosphate aldolase (EC 4.1.2.40), encoded by k141_57_flag_0_multi_256_9665_len_387475_314.
- 2-Dehydro-3-deoxy-D-galactonate 6-phosphate <-> Glyceraldehyde 3-phosphate + Pyruvate in the cytosol. 2-dehydro-3-deoxy-6-phosphogalactonate aldolase (EC 4.1.2.21, 4.1.2.55), encoded by k141_59_flag_0_multi_267_0000_len_79718_36.
- Methylisocitrate <-> Pyruvate + Succinate in the cytosol. Methylisocitrate lyase (EC 4.1.3.30), encoded by k141_45_flag_0_multi_265_9761_len_133440_90.
- Propanoyl-CoA + Succinate -> Propionate (n-C3:0) + Succinyl-CoA in the cytosol. Propanoyl-CoA: succinate CoA-transferase (EC 2.8.3.1), no gene assigned.
- ATP + Coenzyme A + Propionate (n-C3:0) -> ADP + Phosphate + Propanoyl-CoA in the cytosol. Acetate-CoA ligase (ADP-forming) (EC 6.2.1.13), encoded by k141_74_flag_0_multi_276_0000_len_471354_248.
- H2O + Oxaloacetate + Propanoyl-CoA -> 2-Methylcitrate + Coenzyme A + H+ in the cytosol. 2-methylcitrate synthase (EC 2.3.3.5), no gene assigned.
- 2-Methylcitrate -> Cis-2-Methylaconitate + H2O in the cytosol. 2-methylcitrate dehydratase (EC 4.2.1.79), encoded by k141_74_flag_0_multi_276_0000_len_471354_384.
- Cis-2-Methylaconitate + H2O <-> Methylisocitrate in the cytosol. 2-methylisocitrate dehydratase (EC 4.2.1.99), encoded by k141_62_flag_0_multi_264_0199_len_759741_570.
- ADP + Propanoyl phosphate <-> ATP + Propionate (n-C3:0) in the cytosol. Propionate kinase (EC 2.7.2.15), encoded by k141_22_flag_1_multi_247_0000_len_26415_10 or k141_49_flag_1_multi_267_0000_len_207387_158.
- H2O + L-Lactaldehyde + Nicotinamide adenine dinucleotide -> 2 H+ + L-Lactate + Nicotinamide adenine dinucleotide - reduced in the cytosol. Lactaldehyde dehydrogenase (EC 1.2.1.22), encoded by k141_71_flag_0_multi_256_9951_len_625144_154.
- Glycerol 3-phosphate + H2O -> Glycerol + Phosphate in the cytosol. Glycerol-3-phosphatase (EC 3.1.3.2, 3.1.3.21), encoded by k141_11_flag_0_multi_265_8324_len_19116_15 or k141_57_flag_0_multi_256_9665_len_387475_302.
- Butanal + H2O + Nicotinamide adenine dinucleotide -> Butyrate (n-C4:0) + 2 H+ + Nicotinamide adenine dinucleotide - reduced in the cytosol. Aldehyde dehydrogenase (butanal, NAD), encoded by k141_71_flag_0_multi_256_9951_len_625144_154.
- Acetyl-CoA + Butyrate (n-C4:0) -> Acetate + Butanoyl-CoA in the cytosol. Acetyl-CoA:butyrate-CoA transferase (EC 2.8.3.8), encoded by k141_72_flag_0_multi_266_9605_len_161664_16.
- Allantoate + 2 H2O + 2 H+ -> CO2 + 2 Ammonium + (-)-Ureidoglycolate in the cytosol. Allantoate amidohydrolase (EC 3.5.3.9), no gene assigned.
- 6-Phospho-beta-D-glucosyl-(1,4)-D-glucose + H2O -> D-Glucose 6-phosphate + D-Glucose in the cytosol. 6-phospho-beta-glucosidase, encoded by k141_57_flag_0_multi_256_9665_len_387475_242.
- Cyclic diguanosine monophosphate + H2O -> 5-Phosphoguanylyl(3->5)guanosine + H+ in the cytosol. 3,5-cyclic-nucleotide phosphodiesterase, encoded by k141_20_flag_0_multi_260_8889_len_56284_6 or k141_37_flag_0_multi_272_0000_len_139447_23 or k141_37_flag_0_multi_272_0000_len_139447_53 or k141_49_flag_1_multi_267_0000_len_207387_136 or k141_49_flag_1_multi_267_0000_len_207387_64 or k141_57_flag_0_multi_256_9665_len_387475_238 or k141_57_flag_0_multi_256_9665_len_387475_320 or k141_62_flag_0_multi_264_0199_len_759741_39 or k141_67_flag_1_multi_266_0000_len_248294_127 or k141_69_flag_0_multi_274_9595_len_162335_66.
- Cytidine + H2O -> Cytosine + D-Ribose in the cytosol. Cytidine hydrolase (EC 3.2.2.3, 3.2.2.8), encoded by k141_50_flag_1_multi_256_0000_len_29778_10.
- ATP + 2-Deoxy-5-keto-D-gluconic acid -> ADP + 2-Deoxy-5-keto-D-gluconic acid 6-phosphate + H+ in the cytosol. 2-Deoxy-5-Keto-D-gluconate kinase (EC 2.7.1.92), encoded by k141_62_flag_0_multi_264_0199_len_759741_128.
- 2-Deoxy-5-keto-D-gluconic acid 6-phosphate -> Dihydroxyacetone phosphate + Malonate semialdehyde in the cytosol. 2-Deoxy-5-keto-D-gluconate 6-phosphate aldolase (EC 4.1.2.29), no gene assigned.
- Diacetylchitobiose-6-phosphate + H2O -> N-Acetyl-D-glucosamine 6-phosphate + N-Acetyl-D-glucosamine in the cytosol. Diacetylchitobiose-6-phosphate hydrolase, encoded by k141_57_flag_0_multi_256_9665_len_387475_242.
- Dihydroxyacetone + Phosphoenolpyruvate -> Dihydroxyacetone phosphate + Pyruvate in the cytosol. Dihydroxyacetone phosphotransferase (EC 2.7.1.121), encoded by k141_62_flag_0_multi_264_0199_len_759741_282 and k141_62_flag_0_multi_264_0199_len_759741_283.
- 2,4-Dihydroxyhept-2-enedioate -> Pyruvate + Succinic semialdehyde in the cytosol. 2,4-dihydroxyhept-2-ene-1,7-dioic acid aldolase (EC 4.1.2.52), no gene assigned.
- 2,5-diketo-D-gluconate + H+ + Nicotinamide adenine dinucleotide phosphate - reduced -> 2-Dehydro-L-gulonate + Nicotinamide adenine dinucleotide phosphate in the cytosol. 2,5-diketo-D-gluconate reductase, encoded by k141_71_flag_0_multi_256_9951_len_625144_494.
- 2-Dehydro-L-gulonate + H+ + Nicotinamide adenine dinucleotide - reduced -> D-Gluconate + Nicotinamide adenine dinucleotide in the cytosol. 2-Dehydro-L-gulonate reductase to gluconate (NADH), encoded by k141_62_flag_0_multi_264_0199_len_759741_347.
- 2-Dehydro-L-gulonate + H+ + Nicotinamide adenine dinucleotide phosphate - reduced -> D-Gluconate + Nicotinamide adenine dinucleotide phosphate in the cytosol. 2-Dehydro-L-gulonate reductase to gluconate (NADPH), encoded by k141_62_flag_0_multi_264_0199_len_759741_347.
- 2-Dehydro-L-gulonate + H+ + Nicotinamide adenine dinucleotide - reduced -> L-Idonate + Nicotinamide adenine dinucleotide in the cytosol. 2-dehydro-L-gulonate reductase (NADH), encoded by k141_62_flag_0_multi_264_0199_len_759741_347.
- 5-Dehydro-D-gluconate + H+ + Nicotinamide adenine dinucleotide - reduced <-> L-Idonate + Nicotinamide adenine dinucleotide in the cytosol. L-idonate 5-dehydrogenase (EC 1.1.1.264, 1.1.1.366), no gene assigned.
- 2-Dehydro-L-gulonate + H+ + Nicotinamide adenine dinucleotide phosphate - reduced -> L-Idonate + Nicotinamide adenine dinucleotide phosphate in the cytosol. 2-dehydro-L-gulonate reductase (NADPH), encoded by k141_62_flag_0_multi_264_0199_len_759741_347.
- 2,5-diketo-D-gluconate + H+ + Nicotinamide adenine dinucleotide - reduced -> 5-Dehydro-D-gluconate + Nicotinamide adenine dinucleotide in the cytosol. 2,5-diketo-D-gluconate reductase (NADH), encoded by k141_62_flag_0_multi_264_0199_len_759741_347.
- 5-Dehydro-D-gluconate + H+ + Nicotinamide adenine dinucleotide phosphate - reduced -> D-Gluconate + Nicotinamide adenine dinucleotide phosphate in the cytosol. 5-dehydro-D-gluconate reductase (EC 1.1.1.69), encoded by k141_62_flag_0_multi_264_0199_len_759741_365.
- 2,5-diketo-D-gluconate + H+ + Nicotinamide adenine dinucleotide phosphate - reduced -> 5-Dehydro-D-gluconate + Nicotinamide adenine dinucleotide phosphate in the cytosol. 2,5-diketo-D-gluconate reductase (NADPH) (EC 1.1.1.215), encoded by k141_62_flag_0_multi_264_0199_len_759741_347.
- ATP + Deoxyribose -> 2-Deoxy-D-ribose 5-phosphate + ADP + H+ in the cytosol. Deoxyribokinase (EC 2.7.1.15), encoded by k141_74_flag_0_multi_276_0000_len_471354_288.
- 2-Deoxy-D-ribose 5-phosphate -> Acetaldehyde + Glyceraldehyde 3-phosphate in the cytosol. Deoxyribose-phosphate aldolase (EC 4.1.2.4), no gene assigned.
- Acetaldehyde + H2O + Nicotinamide adenine dinucleotide -> Acetate + 2 H+ + Nicotinamide adenine dinucleotide - reduced in the cytosol. Aldehyde dehydrogenase (acetaldehyde, NAD) (EC 1.2.1.3, 1.2.1.5), encoded by k141_71_flag_0_multi_256_9951_len_625144_154.
- Formyl-CoA(4-) + Oxalate <-> Formate + Oxalyl-CoA in the cytosol. Formyl-CoA Transferase (EC 2.8.3.16), encoded by k141_62_flag_0_multi_264_0199_len_759741_462.
- Glycerol 2-phosphate + H2O -> Glycerol + Phosphate in the cytosol. Glycerol-2-phosphate phosphatase (EC 3.1.3.19), encoded by k141_62_flag_0_multi_264_0199_len_759741_303.
- D-Galactonate -> 2-Dehydro-3-deoxy-D-galactonate + H2O in the cytosol. Galactonate dehydratase (EC 4.2.1.140, 4.2.1.6), encoded by k141_59_flag_0_multi_267_0000_len_79718_37.
- 2-Dehydro-3-deoxy-D-galactonate + ATP -> 2-Dehydro-3-deoxy-D-galactonate 6-phosphate + ADP + H+ in the cytosol. 2-dehydro-3-deoxygalactonokinase (EC 2.7.1.178, 2.7.1.58), no gene assigned.
- Beta D-Galactose -> D-Galactose in the periplasm. Aldose-1-epimerase (EC 5.1.3.3), encoded by k141_31_flag_0_multi_264_9521_len_66572_54.
- H2O + Melibiose -> D-Galactose + D-Glucose in the cytosol. A-galactosidase (melibiose) (EC 3.2.1.22), encoded by k141_71_flag_0_multi_256_9951_len_625144_142 or k141_74_flag_0_multi_276_0000_len_471354_204.
- ATP + D-Galactose <-> ADP + Alpha-D-Galactose 1-phosphate + H+ in the cytosol. Galactokinase (EC 2.7.1.6), encoded by k141_23_flag_0_multi_261_9546_len_69157_4.
- Alpha-D-Galactose 1-phosphate + UDPglucose <-> D-Glucose 1-phosphate + UDPgalactose in the cytosol. UDPglucose--hexose-1-phosphate uridylyltransferase (EC 2.7.7.12), no gene assigned.
- UDPglucose <-> UDPgalactose in the cytosol. UDPglucose 4-epimerase (EC 5.1.3.2), encoded by k141_23_flag_0_multi_261_9546_len_69157_13 or k141_71_flag_0_multi_256_9951_len_625144_483 or k141_74_flag_0_multi_276_0000_len_471354_159.
- Hydroxypyruvate <-> 2-Hydroxy-3-oxopropanoate in the cytosol. Hydroxypyruvate isomerase (EC 5.3.1.22), encoded by k141_74_flag_0_multi_276_0000_len_471354_155.
- 2-Hydroxy-3-oxopropanoate + H+ + Nicotinamide adenine dinucleotide - reduced <-> (R)-Glycerate + Nicotinamide adenine dinucleotide in the cytosol. Tartronate semialdehyde reductase (EC 1.1.1.60), encoded by k141_69_flag_0_multi_274_9595_len_162335_129 or k141_74_flag_0_multi_276_0000_len_471354_156.
- H+ + Hydroxypyruvate + Nicotinamide adenine dinucleotide - reduced -> (R)-Glycerate + Nicotinamide adenine dinucleotide in the cytosol. Hydroxypyruvate reductase (NADH) (EC 1.1.1.26, 1.1.1.29, 1.1.1.81), encoded by k141_62_flag_0_multi_264_0199_len_759741_347.
- H+ + Hydroxypyruvate + Nicotinamide adenine dinucleotide phosphate - reduced -> (R)-Glycerate + Nicotinamide adenine dinucleotide phosphate in the cytosol. Hydroxypyruvate reductase (NADPH) (EC 1.1.1.79, 1.1.1.81), encoded by k141_62_flag_0_multi_264_0199_len_759741_347.
- Acetyl-CoA + Hexanoate (n-C6:0) -> Acetate + Hexanoyl-CoA (n-C6:0CoA) in the cytosol. Acetyl-CoA:hexanoate-CoA transferase (EC 2.8.3.8), encoded by k141_72_flag_0_multi_266_9605_len_161664_16.
- Myo-Inositol + O2 <-> D-Glucuronate + H2O + H+ in the cytosol. Myo-Inositol:oxygen oxidoreductase (EC 1.13.99.1), no gene assigned.
- H2O + Lactose -> D-Galactose + D-Glucose in the periplasm. B-galactosidase (EC 3.2.1.108, 3.2.1.23), encoded by k141_71_flag_0_multi_256_9951_len_625144_186 or k141_72_flag_0_multi_266_9605_len_161664_143.
- Flavin adenine dinucleotide oxidized + Isovaleryl-CoA <-> 3-Methylbut-2-enoyl-CoA + Flavin adenine dinucleotide reduced in the cytosol. 3-Methylbutanoyl-CoA:(acceptor) 2,3-oxidoreductase (EC 1.3.8.4, 1.3.8.7, 1.3.99.10), encoded by k141_71_flag_0_multi_256_9951_len_625144_64.
- ATP + Coenzyme A + Phenylacetic acid -> AMP + Phenylacetyl-CoA + Diphosphate in the cytosol. Phenylacetate-CoA ligase (EC 6.2.1.30), encoded by k141_71_flag_0_multi_256_9951_len_625144_466.
- ATP + D-Tagatose 6-phosphate -> ADP + H+ + D-Tagatose 1,6-biphosphate in the cytosol. Phosphofructokinase (EC 2.7.1.11, 2.7.1.144, 2.7.1.56), no gene assigned.
- D-Mannose 1-phosphate <-> D-Mannose 6-phosphate in the cytosol. Phosphomannomutase (EC 5.4.2.8), encoded by k141_62_flag_0_multi_264_0199_len_759741_224 or k141_69_flag_0_multi_274_9595_len_162335_135.
- H2O + D-Mannose 6-phosphate -> D-Mannose + Phosphate in the cytosol. Mannose 6-phosphate phosphatase, encoded by k141_57_flag_0_multi_256_9665_len_387475_302.
- (S)-Propane-1,2-diol -> H2O + Propanal in the cytosol. Propanediol dehydratase (EC 4.2.1.28), no gene assigned.
- H2O + Sucrose -> D-Fructose + D-Glucose in the cytosol. Sucrose hydrolyzing enzyme (EC 2.4.1.10, 2.4.1.4, 2.4.1.9, 3.2.1.10, 3.2.1.20, 3.2.1.26, 3.2.1.48), encoded by k141_62_flag_0_multi_264_0199_len_759741_104.
- H2O + Trehalose -> 2 D-Glucose in the periplasm. Alpha,alpha-trehalase (periplasm) (EC 3.2.1.28), no gene assigned.
- H2O + Uridine -> D-Ribose + Uracil in the cytosol. Uridine hydrolase (EC 3.2.2.3), encoded by k141_50_flag_1_multi_256_0000_len_29778_10.
- Flavin adenine dinucleotide oxidized + Pentanoyl-CoA <-> Flavin adenine dinucleotide reduced + Pent-2-enoyl-CoA in the cytosol. Acyl-CoA dehydrogenase (pentanoyl-CoA), encoded by k141_35_flag_1_multi_266_8995_len_129818_119 or k141_67_flag_1_multi_266_0000_len_248294_74 or k141_71_flag_0_multi_256_9951_len_625144_25.
- D-Xylose <-> D-Xylulose in the cytosol. Xylose isomerase (EC 5.3.1.5), encoded by k141_31_flag_0_multi_264_9521_len_66572_56.
- ATP + D-Xylulose -> ADP + H+ + D-Xylulose 5-phosphate in the cytosol. Xylulokinase (EC 2.7.1.17), encoded by k141_31_flag_0_multi_264_9521_len_66572_57.

Subsystem: Alternate Carbon Metabolism